Inorganic Ion Transport and Metabolism in an organism or community that the file does not name
Subsystem of 165 (SBRG/bigg_models), a genome-scale metabolic model of an organism or community that the file does not name. It holds 118 reactions and 79 genes.

reaction | equation | compartment | EC | gene rule | PMID
Silver transport out via proton antiport | silver [cytosol] + H+ [extracellular] -> silver [extracellular] + H+ [cytosol] | several | - | SSON_0523 and SSON_0524 and SSON_0525 and SSON_0526 | -
Aerobactin reductase | 2 Aerobactin + FADH2 -> 2 H+ + 2 Fe2+ + 2 aerobactin minus Fe3 + FAD | cytosol | - | - | -
Aerobactin secretion (to periplasm) | aerobactin minus Fe3 [cytosol] + H+ [periplasm] -> H+ [cytosol] + aerobactin minus Fe3 [periplasm] | several | - | - | -
Iron (Fe+2) transport out via proton antiport (periplasm) | H+ [periplasm] + Fe2+ [cytosol] -> H+ [cytosol] + Fe2+ [periplasm] | several | - | SSON_4084 | -
Iron (II) transport via ABC system (periplasm) | H2O [cytosol] + Fe2+ [periplasm] + ATP [cytosol] -> H+ [cytosol] + ADP [cytosol] + Fe2+ [cytosol] + Phosphate [cytosol] | several | - | SSON_3540 | -
Iron (II) transport in via proton symport (periplasm) | H+ [periplasm] + Fe2+ [periplasm] -> Fe2+ [cytosol] + H+ [cytosol] | several | - | SSON_2484 | -
Iron (+2) transport in via permease (no H+) | Fe2+ [periplasm] -> Fe2+ [cytosol] | several | - | SSON_3177 | -
Ferroxidase | O2 + 4 H+ + 4 Fe2+ -> 4 Fe3+ + 2 H2O | periplasm | 1.16.3.1 | SSON_0131 | -
Iron (III) transport via ABC system (periplasm to cytoplasm) | Fe3+ [periplasm] + ATP [cytosol] + H2O [cytosol] -> Fe3+ [cytosol] + ADP [cytosol] + Phosphate [cytosol] + H+ [cytosol] | several | 3.6.3.30 | - | -
Aerobactin reductase | 2 Aerobactin + Reduced FMN -> 2 aerobactin minus Fe3 + 2 Fe2+ + FMN + 2 H+ | cytosol | - | - | -
Aerobactin reductase | 2 Aerobactin + Reduced riboflavin -> Riboflavin + 2 aerobactin minus Fe3 + 2 Fe2+ + 2 H+ | cytosol | - | - | -
Aerobactin Fe-loading reaction (spontaneous) | aerobactin minus Fe3 + Fe3+ -> Aerobactin | extracellular | - | none (spontaneous) | -
Calcium (Ca+2) transport out via proton antiport (periplasm) | H+ [periplasm] + Calcium [cytosol] -> H+ [cytosol] + Calcium [periplasm] | several | - | SSON_1961 | -
Calcium / sodium antiporter (1:1) | Calcium [cytosol] + Sodium [periplasm] <-> Sodium [cytosol] + Calcium [periplasm] | several | - | SSON_3344 | -
Chloride transport out via proton antiport (2:1) (periplasm) | 2 Chloride [periplasm] + H+ [cytosol] -> H+ [periplasm] + 2 Chloride [cytosol] | several | - | SSON_0167 or SSON_1572 | -
Coprogen(Fe(III)) reductase | FADH2 + 2 coprogen -> 2 H+ + 2 coprogen unloaded (no Fe(III)) + FAD + 2 Fe2+ | cytosol | - | - | -
Coprogen unloaded secretion | H+ [periplasm] + coprogen unloaded (no Fe(III)) [cytosol] -> H+ [cytosol] + coprogen unloaded (no Fe(III)) [periplasm] | several | - | - | -
Coprogen unloaded secretion (extracellular) | H+ [periplasm] + coprogen unloaded (no Fe(III)) [periplasm] -> coprogen unloaded (no Fe(III)) [extracellular] + H+ [cytosol] | several | - | - | -
Coprogen Fe-loading reaction (spontaneaous) | coprogen unloaded (no Fe(III)) + Fe3+ -> coprogen | extracellular | - | none (spontaneous) | -
Coprogen(Fe(III)) reductase | 2 coprogen + Reduced FMN -> 2 H+ + 2 coprogen unloaded (no Fe(III)) + 2 Fe2+ + FMN | cytosol | - | - | -
Coprogen(Fe(III)) reductase | 2 coprogen + Reduced riboflavin -> 2 coprogen unloaded (no Fe(III)) + 2 Fe2+ + 2 H+ + Riboflavin | cytosol | - | - | -
Copper (Cu +1) ABC transporter (periplasm) | ATP [cytosol] + Cu+ [cytosol] + H2O [cytosol] -> H+ [cytosol] + Cu+ [periplasm] + ADP [cytosol] + Phosphate [cytosol] | several | 3.6.3.54 | SSON_0473 | -
Cuprous Oxidase (Cu+1) | O2 + 4 Cu+ + 4 H+ -> 4 Cu2+ + 2 H2O | periplasm | 1.16.3 | SSON_0131 | -
Copper transport in via permease (no H+) | Cu2+ [periplasm] -> Cu2+ [cytosol] | several | - | SSON_3177 | -
Copper (Cu+2) ABC transporter (periplasm) | Cu2+ [cytosol] + ATP [cytosol] + H2O [cytosol] -> Cu2+ [periplasm] + H+ [cytosol] + ADP [cytosol] + Phosphate [cytosol] | several | 3.6.3, 3.6.3.4 | SSON_3707 | -
Cyanide sulfurtransferase (periplasmic) | Thiosulfate + Hydrogen cyanide -> H+ + Thiocyanate + Sulfite | periplasm | 2.8.1.1 | SSON_1832 | -
FMNH2-dependent monooxygenase | Isethionic acid + Reduced FMN + O2 -> H+ + Glycolaldehyde + FMN + Sulfite + H2O | cytosol | 1.14.14.5 | ssuD | -
FMNH2-dependent monooxygenase (methanesulfonate) | methanesulfonate + Reduced FMN + O2 -> H+ + H2O + Sulfite + FMN + Formaldehyde | cytosol | 1.14.14.34, 1.14.14.5, 1.14.14. | ssuD | -
FMNH2-dependent monooxygenase (ethanesulfonate) | Reduced FMN + O2 + ethanesulfonate -> H2O + Acetaldehyde + Sulfite + FMN + H+ | cytosol | - | ssuD | -
FMNH2-dependent monooxygenase (butanesulfonate) | Reduced FMN + O2 + butanesulfonate -> H+ + Butanal + H2O + FMN + Sulfite | cytosol | 1.14.14.5 | ssuD | -
FMNH2-dependent monooxygenase (sulfoacetate) | Reduced FMN + O2 + sulfoacetate -> H2O + Glyoxylate + FMN + Sulfite + H+ | cytosol | - | ssuD | -
Iron transport from ferric-dicitrate via ABC system (periplasm) | H2O [cytosol] + ATP [cytosol] + Fe(III)dicitrate [periplasm] -> ADP [cytosol] + 2 Citrate [cytosol] + Fe3+ [cytosol] + H+ [cytosol] + Phosphate [cytosol] | several | - | SSON_4462 and SSON_4461 and SSON_4460 and SSON_4459 | -
Ferric 2,3-dihydroxybenzoylserine transport via ABC system (periplasm) | H2O [cytosol] + ATP [cytosol] + ferric 2,3-dihydroxybenzoylserine [periplasm] -> ADP [cytosol] + ferric 2,3-dihydroxybenzoylserine [cytosol] + Phosphate [cytosol] + H+ [cytosol] | several | - | SSON_0543 and SSON_0539 and SSON_0541 and SSON_0540 | -
Release of Fe(III) from ferric 2,3-dihydroxybenzoylserine | ferric 2,3-dihydroxybenzoylserine -> Fe3+ + 2,3-dihydroxybenzoylserine | cytosol | - | - | -
Ferric-dicitrate transport via ABC system (periplasm) | ATP [cytosol] + Fe(III)hydroxamate [periplasm] + H2O [cytosol] -> Fe(III)hydroxamate [cytosol] + H+ [cytosol] + ADP [cytosol] + Phosphate [cytosol] | several | - | SSON_0165 and SSON_0163 and SSON_0164 | -
Fe(III)hydroxamate reductase | 2 Fe(III)hydroxamate + FADH2 -> 2 Fe(III)hydoxamate, unloaded + FAD + 2 Fe2+ + 2 H+ | cytosol | - | - | -
Fe(III)hydroxamate unloaded secretion | H+ [periplasm] + Fe(III)hydoxamate, unloaded [cytosol] -> Fe(III)hydoxamate, unloaded [periplasm] + H+ [cytosol] | several | - | - | -
Fe(III)hydroxamate unloaded secretion (extracellular) | H+ [periplasm] + Fe(III)hydoxamate, unloaded [periplasm] -> Fe(III)hydoxamate, unloaded [extracellular] + H+ [cytosol] | several | - | - | -
Fe(III) hydroxamate Fe-loading reaction (spontaneaous) | Fe3+ + Fe(III)hydoxamate, unloaded -> Fe(III)hydroxamate | extracellular | - | none (spontaneous) | -
Fe(III)hydroxamate reductase | 2 Fe(III)hydroxamate + Reduced FMN -> 2 Fe(III)hydoxamate, unloaded + 2 Fe2+ + FMN + 2 H+ | cytosol | - | - | -
Fe(III)hydroxamate reductase | 2 Fe(III)hydroxamate + Reduced riboflavin -> 2 Fe(III)hydoxamate, unloaded + 2 H+ + 2 Fe2+ + Riboflavin | cytosol | - | - | -
Ferrichrome transport via ABC system (periplasm) | ATP [cytosol] + Ferrichrome [periplasm] + H2O [cytosol] -> ADP [cytosol] + Ferrichrome [cytosol] + H+ [cytosol] + Phosphate [cytosol] | several | 3.6.3.34 | SSON_0165 and SSON_0163 and SSON_0164 | -
Ferrichrome reductase | 2 Ferrichrome + FADH2 -> 2 Ferrichrome minus Fe(III) + 2 H+ + 2 Fe2+ + FAD | cytosol | - | - | -
Ferrichrome (minus Fe) secretion (to periplasm) | H+ [periplasm] + Ferrichrome minus Fe(III) [cytosol] -> H+ [cytosol] + Ferrichrome minus Fe(III) [periplasm] | several | - | - | -
Ferrichrome (minus Fe) secretion (to extracellular) | Ferrichrome minus Fe(III) [periplasm] + H+ [periplasm] -> Ferrichrome minus Fe(III) [extracellular] + H+ [cytosol] | several | - | - | -
Ferrichrome Fe(III)-loading reaction (spontaneous) | Ferrichrome minus Fe(III) + Fe3+ -> Ferrichrome | extracellular | - | none (spontaneous) | -
Ferrichrome reductase | Reduced FMN + 2 Ferrichrome -> 2 Ferrichrome minus Fe(III) + 2 Fe2+ + FMN + 2 H+ | cytosol | - | - | -
Ferrichrome reductase | 2 Ferrichrome + Reduced riboflavin -> 2 Ferrichrome minus Fe(III) + 2 H+ + 2 Fe2+ + Riboflavin | cytosol | - | - | -
Fe-enterobactin transport via ABC system (periplasm) | ATP [cytosol] + Fe-enterobactin [periplasm] + H2O [cytosol] -> Fe-enterobactin [cytosol] + H+ [cytosol] + ADP [cytosol] + Phosphate [cytosol] | several | 3.6.3.34 | SSON_0543 and SSON_0539 and SSON_0541 and SSON_0540 | -
Enterochelin Esterase (Fe containing) | 3 H2O + Fe-enterobactin -> 3 2,3-dihydroxybenzoylserine + 3 H+ + Fe3+ | cytosol | - | SSON_0535 | -
Fe-enterobactin reduction (Fe(III)-unloading) | 2 Fe-enterobactin + FADH2 -> FAD + 2 H+ + 2 Enterochelin + 2 Fe2+ | cytosol | - | - | -
Enterochelin Esterase | Enterochelin + 3 H2O -> 3 H+ + 3 2,3-dihydroxybenzoylserine | cytosol | 3.1.1 | SSON_0535 | -
Enterobactin hydrolase | Enterochelin + H2O -> 2-3-dihydroxybenzoylserine trimer | cytosol | - | SSON_0535 | -
Fe-enterobactin reduction (Fe(III)-unloading) | Reduced FMN + 2 Fe-enterobactin -> 2 Enterochelin + FMN + 2 Fe2+ + 2 H+ | cytosol | - | - | -
Fe-enterobactin reduction (Fe(III)-unloading) | Reduced riboflavin + 2 Fe-enterobactin -> 2 Enterochelin + Riboflavin + 2 Fe2+ + 2 H+ | cytosol | - | - | -
Enterochelin transport (secretion periplasm) | H+ [periplasm] + Enterochelin [periplasm] -> H+ [cytosol] + Enterochelin [extracellular] | several | - | SSON_3173 | -
Enterobactin Fe(III) binding (spontaneous) | Fe3+ + Enterochelin -> Fe-enterobactin | extracellular | - | none (spontaneous) | -
Ferroxamine transport via ABC system (periplasm) | H2O [cytosol] + ATP [cytosol] + ferroxamine [periplasm] -> ferroxamine [cytosol] + H+ [cytosol] + ADP [cytosol] + Phosphate [cytosol] | several | - | SSON_0165 and SSON_0163 and SSON_0164 | -
Ferroxamine reductase | 2 ferroxamine + FADH2 -> 2 H+ + FAD + 2 ferroxamine minus Fe(3) + 2 Fe2+ | cytosol | - | SSON_4514 | -
Ferroxamine (minus Fe3) secretion (to periplasm) | H+ [periplasm] + ferroxamine minus Fe(3) [cytosol] -> H+ [cytosol] + ferroxamine minus Fe(3) [periplasm] | several | - | - | -
Ferroxamine (minus Fe3) secretion (to extracellular) | ferroxamine minus Fe(3) [periplasm] + H+ [periplasm] -> H+ [cytosol] + ferroxamine minus Fe(3) [extracellular] | several | - | - | -
Ferroxamine Fe3-loading reaction (spontaneous) | Fe3+ + ferroxamine minus Fe(3) -> ferroxamine | extracellular | - | none (spontaneous) | -
Ferroxamine reductase | 2 ferroxamine + Reduced FMN -> 2 H+ + 2 ferroxamine minus Fe(3) + FMN + 2 Fe2+ | cytosol | - | SSON_4514 | -
Ferroxamine reductase | 2 ferroxamine + Reduced riboflavin -> 2 ferroxamine minus Fe(3) + Riboflavin + 2 Fe2+ + 2 H+ | cytosol | - | SSON_4514 | -
Hydrogen sulfide oxidation | 2 O2 + Hydrogen sulfide -> Sulfate + 2 H+ | cytosol | - | - | -
Mercury (Hg+2) ABC transporter (periplasm) | H2O [cytosol] + ATP [cytosol] + Hg2+ [cytosol] -> H+ [cytosol] + ADP [cytosol] + Phosphate [cytosol] + Hg2+ [periplasm] | several | - | SSON_3707 | -
Mercury (Hg+2) transport out via proton antiport (periplasm) | H+ [periplasm] + Hg2+ [cytosol] -> Hg2+ [periplasm] + H+ [cytosol] | several | - | SSON_4084 | -
Magnesium (Mg+2) transport in/out via proton antiport (periplasm) | magnesium [periplasm] + 2 H+ [cytosol] <-> magnesium [cytosol] + 2 H+ [periplasm] | several | - | - | -
Magnesium (+2) transport in via diffusion | magnesium [periplasm] -> magnesium [cytosol] | several | - | SSON_3991 | -
Magnesium (Mg+2) ABC transporter (ubtake, periplasm) | magnesium [periplasm] + ATP [cytosol] + H2O [cytosol] -> magnesium [cytosol] + ADP [cytosol] + Phosphate [cytosol] + H+ [cytosol] | several | 3.6.3.2 | SSON_4423 | -
Molybdate transport via ABC system (periplasm) | H2O [cytosol] + Molybdate [periplasm] + ATP [cytosol] -> Molybdate [cytosol] + ADP [cytosol] + Phosphate [cytosol] + H+ [cytosol] | several | 3.6.3.29 | (SSON_0715 and SSON_0716 and SSON_0717) or (SSON_2511 and SSON_2513 and SSON_2512 and SSON_4086) or (SSON_2511 and SSON_2514 and SSON_2513 and SSON_2512) | -
Nitrious oxide transport (diffusion) | Nitrous oxide [periplasm] <-> Nitrous oxide [cytosol] | several | - | none (spontaneous) | -
Sodium proton antiporter (H:NA is 1.5) (periplasm) | 3 H+ [periplasm] + 2 Sodium [cytosol] -> 3 H+ [cytosol] + 2 Sodium [periplasm] | several | - | SSON_1178 | -
Sodium proton antiporter (H:NA is 2) (periplasm) | 2 H+ [periplasm] + Sodium [cytosol] -> Sodium [periplasm] + 2 H+ [cytosol] | several | - | SSON_0021 | -
Sodium transport out via proton antiport (cytoplasm to periplasm) | H+ [periplasm] + Sodium [cytosol] -> Sodium [periplasm] + H+ [cytosol] | several | - | mdfA or SSON_1961 | -
Ammonia reversible transport (periplasm) | Ammonium [periplasm] <-> Ammonium [cytosol] | several | - | SSON_0439 (can also be spontaneous) | -
NO transport (diffusion) | Nitric oxide [periplasm] <-> Nitric oxide [cytosol] | several | - | none (spontaneous) | -
O2 transport via diffusion (periplasm) | O2 [periplasm] <-> O2 [cytosol] | several | - | none (spontaneous) | -
Phosphate reversible transport via symport (periplasm) | H+ [periplasm] + Phosphate [periplasm] <-> H+ [cytosol] + Phosphate [cytosol] | several | - | SSON_3132 or SSON_3132 | -
Phosphate transport via ABC system (uptake, periplasm) | Phosphate [periplasm] + ATP [cytosol] + H2O [cytosol] -> H+ [cytosol] + ADP [cytosol] + 2 Phosphate [cytosol] | several | 3.6.3.27 | SSON_3908 and SSON_3909 and SSON_3907 and SSON_3906 | -
Selenate transport via proton symport (periplasm) | 2 H+ [periplasm] + Selenate [periplasm] -> 2 H+ [cytosol] + Selenate [cytosol] | several | - | SSON_2511 and SSON_2514 and SSON_2513 and SSON_2512 | -
Selenite transport via proton symport (periplasm) | H+ [periplasm] + selenite [periplasm] -> selenite [cytosol] + H+ [cytosol] | several | - | SSON_2511 and SSON_2514 and SSON_2513 and SSON_2512 | -
Selenate glutathione reductase | 2 H+ + selenite + 4 Reduced glutathione -> Selenodiglutathione + 3 H2O + Oxidized glutathione | cytosol | - | - | -
Selenate glutathione reductase II | NADPH + H+ + Selenodiglutathione -> NADP+ + Glutathiolselenolate + Reduced glutathione | cytosol | - | - | -
Selenate glutathione reductase III | NADPH + Glutathiolselenolate -> Selenide + NADP+ + Reduced glutathione | cytosol | - | - | -
Arsenate reductase | 2 Reduced glutathione + arsenate -> arsenite + Oxidized glutathione + H2O | cytosol | 1.20.4.1 | SSON_3738 and SSON_1084 | -
SO2 transport via diffusion (periplasm) | sulfur dioxide [periplasm] <-> sulfur dioxide [cytosol] | several | - | none (spontaneous) | -
Sulfate transport in via proton symport (periplasm to cytoplasm) | H+ [periplasm] + Sulfate [periplasm] -> Sulfate [cytosol] + H+ [cytosol] | several | - | SSON_1972 | -
Sulfate transport via ABC system (periplasm) | Sulfate [periplasm] + ATP [cytosol] + H2O [cytosol] -> ADP [cytosol] + H+ [cytosol] + Sulfate [cytosol] + Phosphate [cytosol] | several | 3.6.3.25 | (SSON_2511 and SSON_2514 and SSON_2513 and SSON_2512) or (SSON_0715 and SSON_0716 and SSON_0717) or (SSON_2511 and SSON_2513 and SSON_2512 and SSON_4086) | -
Thiosulfate transport via ABC system (periplasm) | H2O [cytosol] + Thiosulfate [periplasm] + ATP [cytosol] -> Thiosulfate [cytosol] + H+ [cytosol] + ADP [cytosol] + Phosphate [cytosol] | several | 3.6.3.25 | (SSON_2511 and SSON_2514 and SSON_2513 and SSON_2512) or (SSON_2511 and SSON_2513 and SSON_2512 and SSON_4086) | -
Tungstate transport via ABC system (periplasm) | H2O [cytosol] + ATP [cytosol] + tungstate [periplasm] -> H+ [cytosol] + ADP [cytosol] + tungstate [cytosol] + Phosphate [cytosol] | several | 3.6.3.55 | SSON_0715 and SSON_0716 and SSON_0717 | -
ENTERtex | H+ [periplasm] + Enterochelin [periplasm] -> Enterochelin [extracellular] + H+ [cytosol] | several | - | SSON_3173 | -
Salmochelin S4 Fe III transport via ABC system periplasm | Salmochelin-S4-Fe-III [periplasm] + ATP [cytosol] + H2O [cytosol] -> H+ [cytosol] + ADP [cytosol] + Phosphate [cytosol] + Salmochelin-S4-Fe-III [cytosol] | several | - | SSON_0543 and SSON_0539 and SSON_0541 and SSON_0540 | -
Salmochelin S4 Fe III binding spontaneous | Fe3+ + Salmochelin-S4 -> Salmochelin-S4-Fe-III | extracellular | - | none (spontaneous) | -
Salmochelin s2 Fe III sequestration | Fe3+ + Salmochelin-S2 -> Salmochelin-S2-Fe-III | extracellular | - | none (spontaneous) | -
Salmochelin s2 Fe III transport via ABC system periplasm | ATP [cytosol] + H2O [cytosol] + Salmochelin-S2-Fe-III [periplasm] -> H+ [cytosol] + Salmochelin-S2-Fe-III [cytosol] + ADP [cytosol] + Phosphate [cytosol] | several | - | SSON_0543 and SSON_0539 and SSON_0541 and SSON_0540 | -
Cadmium (Cd+2) ABC transporter (periplasm) | H2O [cytosol] + ATP [cytosol] + Cadmium [cytosol] -> H+ [cytosol] + Cadmium [periplasm] + ADP [cytosol] + Phosphate [cytosol] | several | 3.6.3.3, 3.6.3.46 | SSON_3707 | -
Cadmium (+2) transport in via permease (no H+) | Cadmium [periplasm] -> Cadmium [cytosol] | several | - | SSON_3177 | -
Cadmium (Cd+2) transport out via proton antiport (periplasm) | H+ [periplasm] + Cadmium [cytosol] -> Cadmium [periplasm] + H+ [cytosol] | several | - | SSON_4084 or SSON_0704 | -
Cobalt (Co+2) ABC transporter (periplasm) | Co2+ [cytosol] + ATP [cytosol] + H2O [cytosol] -> Co2+ [periplasm] + H+ [cytosol] + ADP [cytosol] + Phosphate [cytosol] | several | - | SSON_3707 | -
Cobalt transport in via permease (no H+) | Co2+ [periplasm] -> Co2+ [cytosol] | several | - | SSON_3177 or SSON_3991 | -
Cobalt (Co+2) transport out via proton antiport (periplasm) | Co2+ [cytosol] + H+ [periplasm] -> Co2+ [periplasm] + H+ [cytosol] | several | - | SSON_0704 or SSON_4084 | -
Potassium ABC transporter (periplasm) | ATP [cytosol] + potassium [periplasm] + H2O [cytosol] -> potassium [cytosol] + H+ [cytosol] + ADP [cytosol] + Phosphate [cytosol] | several | 3.6.3.10, 3.6.3.12 | SSON_0649 and SSON_0648 and SSON_0647 | -
Potassium transport out via proton antiport (periplasm) | H+ [periplasm] + potassium [cytosol] -> potassium [periplasm] + H+ [cytosol] | several | - | SSON_1961 or mdfA or SSON_3481 or SSON_0055 | -
Potassium transport in via proton symport (periplasm) | potassium [periplasm] + H+ [periplasm] -> potassium [cytosol] + H+ [cytosol] | several | - | (SSON_1849 and SSON_3430 and SSON_4022) or SSON_1930 or SSON_3917 | -
Manganese (Mn+2) transport out via proton antiport (periplasm) | H+ [periplasm] + Mn2+ [cytosol] -> H+ [cytosol] + Mn2+ [periplasm] | several | - | SSON_4084 or SSON_0704 | -
Manganese transport in via permease (no H+) | Mn2+ [periplasm] -> Mn2+ [cytosol] | several | - | SSON_3177 | -
Manganese transport via ABC system | H2O [cytosol] + ATP [cytosol] + Mn2+ [periplasm] -> ADP [cytosol] + Phosphate [cytosol] + Mn2+ [cytosol] + H+ [cytosol] | several | 3.6.3.35 | SSON_1750 and SSON_1751 and SSON_1752 and SSON_1753 | -
Nickle (Ni+2) ABC transporter (periplasm) | ATP [cytosol] + H2O [cytosol] + nickel [cytosol] -> nickel [periplasm] + ADP [cytosol] + H+ [cytosol] + Phosphate [cytosol] | several | 3.6.3.24 | SSON_3707 | -
Nickel (+2) transport in via permease (no H+) | nickel [periplasm] -> nickel [cytosol] | several | - | SSON_3991 | -
Nickle (Ni+2) transport out via proton antiport (periplasm) | H+ [periplasm] + nickel [cytosol] -> nickel [periplasm] + H+ [cytosol] | several | - | SSON_4084 or SSON_0704 | -
Nickel transport via ABC system (uptake, periplasm) | ATP [cytosol] + nickel [periplasm] + H2O [cytosol] -> H+ [cytosol] + ADP [cytosol] + Phosphate [cytosol] + nickel [cytosol] | several | 3.6.3.24 | (SSON_3714 and SSON_3715 and SSON_3716 and SSON_3717 and SSON_3718) or SSON_4423 | -
Nitrite transport in via proton symport, reversible (periplasm) | H+ [periplasm] + Nitrite [periplasm] <-> H+ [cytosol] + Nitrite [cytosol] | several | - | SSON_3498 or SSON_1953 | -
Nitrate transport in via nitrite antiport (periplasm) | Nitrite [cytosol] + Nitrate [periplasm] -> Nitrite [periplasm] + Nitrate [cytosol] | several | - | SSON_1953 or SSON_1656 | -
Zinc (Zn+2) ABC transporter, efflux (periplasm) | H2O [cytosol] + ATP [cytosol] + Zinc [cytosol] -> H+ [cytosol] + ADP [cytosol] + Zinc [periplasm] + Phosphate [cytosol] | several | 3.6.3.5 | SSON_3707 | -
Zinc transport in via permease (no H+) | Zinc [periplasm] -> Zinc [cytosol] | several | - | SSON_3177 | -
Zinc (Zn+2) transport out via proton antiport (periplasm) | Zinc [cytosol] + H+ [periplasm] -> Zinc [periplasm] + H+ [cytosol] | several | - | SSON_4084 or SSON_0704 | -
Zinc (Zn+2) transport via ABC system (periplasm) | ATP [cytosol] + H2O [cytosol] + Zinc [periplasm] -> ADP [cytosol] + Phosphate [cytosol] + Zinc [cytosol] + H+ [cytosol] | several | 3.6.3.5 | SSON_1284 and SSON_1282 and SSON_1283 | -